One subsystem of 1196178.3 (emmamglass/PATHGENN), a genome-scale metabolic model of Listeria monocytogenes serotype 1/2a str. 98-2035: 3 reactions and 5 genes.
The model file names no subsystems; reactions are grouped by the subsystem or pathway that their identifiers have in BiGG, VMH, KEGG or MetaCyc, so a group may be only a fragment of its pathway.
Gene identifiers with a prefix, such as lmo:lmo2351, appear to be sequence matches in KEGG and can belong to other species.

1. R08911, EC 5.1.3.-
   Butirosin B <=> Butirosin A  (cytosol)
   Genes: ag:BAE07069

2. FMN reductase, EC 1.5.1.-, 1.5.1.29, 1.5.1.38
   NADPH + FMN + H+ <=> NADP + FMNH2  (cytosol)
   Genes: lmo:lmo2351 or lmn:LM5578_1017 or lmr:LMR479A_0316 or lmn:LM5578_2314

3. FMNH2:NAD+ oxidoreductase, EC 1.5.1.-, 1.5.1.29, 1.5.1.39
   NAD + FMNH2 <=> NADH + FMN + H+  (cytosol)
   Genes: lmn:LM5578_2314

Genes: lmo:lmo2351, lmn:LM5578_1017, lmr:LMR479A_0316, lmn:LM5578_2314, ag:BAE07069

Subsystem: Butirosin and neomycin biosynthesis